Skeletal Muscle ['T3(81403)'] (ACabbia/tissueModels-distance): Transport, Golgi Apparatus
Organism: an organism or community that the file does not name
29 reactions and 6 genes.
The model file names no subsystems; reactions are grouped by the subsystem or pathway that their identifiers have in BiGG, VMH, KEGG or MetaCyc, so a group may be only a fragment of its pathway.

1. blood group intracellular transport
   alpha-GalNAc-(1->3)-[alpha-Fuc-(1->2)]-beta-Gal-(1->3)-alpha-GalNAc-(1->3)-[alpha-Fuc-(1->2)]-beta-Gal-(1->4)-beta-GlcNAc-(1->3)-beta-Gal-(1->4)-beta-Glc-(1->1')-Cer [Golgi apparatus] <-> alpha-GalNAc-(1->3)-[alpha-Fuc-(1->2)]-beta-Gal-(1->3)-alpha-GalNAc-(1->3)-[alpha-Fuc-(1->2)]-beta-Gal-(1->4)-beta-GlcNAc-(1->3)-beta-Gal-(1->4)-beta-Glc-(1->1')-Cer [cytoplasm]

2. blood group intracellular transport
   Type IIIAb [Golgi apparatus] <-> Type IIIAb [cytoplasm]

3. ceramide transport protein
   N-acylsphingosine [cytoplasm] <-> N-acylsphingosine [Golgi apparatus]
   Genes: HGNC:2205

4. ceramide transport protein
   D-glucosyl-N-acylsphingosine [cytoplasm] <-> D-glucosyl-N-acylsphingosine [Golgi apparatus]
   Genes: HGNC:2205

5. CMP-Sia Golgi transport via CMP antiport
   CMP(2-) [Golgi apparatus] + CMP-N-acetyl-beta-neuraminate(2-) [cytoplasm] <-> CMP(2-) [cytoplasm] + CMP-N-acetyl-beta-neuraminate(2-) [Golgi apparatus]
   Genes: HGNC:11021

6. F1alpha transport (from golgi to lysosome)
   F1alpha [Golgi apparatus] <-> F1alpha [lysosome]

7. blood group intracellular transport
   Lea glycolipid [Golgi apparatus] <-> Lea glycolipid [cytoplasm]

8. blood group intracellular transport
   alpha-Neu5Ac-(2->3)-beta-D-Gal (1->4)-[alpha-L-Fuc-(1->3)]-beta-D-GlcNAc-(1->3)-beta-D-Gal-(1->4)-beta-D-Glc-(1<->1')-Cer [Golgi apparatus] <-> alpha-Neu5Ac-(2->3)-beta-D-Gal (1->4)-[alpha-L-Fuc-(1->3)]-beta-D-GlcNAc-(1->3)-beta-D-Gal-(1->4)-beta-D-Glc-(1<->1')-Cer [cytoplasm]

9. blood group intracellular transport
   alpha-L-Fuc-(1->2)-beta-D-Gal-(1->4)-[alpha-L-Fuc-(1->3)]-beta-D-GlcNAc-(1->3)-beta-D-Gal-(1->4)-beta-D-Glc-(1->1')-Cer [Golgi apparatus] <-> alpha-L-Fuc-(1->2)-beta-D-Gal-(1->4)-[alpha-L-Fuc-(1->3)]-beta-D-GlcNAc-(1->3)-beta-D-Gal-(1->4)-beta-D-Glc-(1->1')-Cer [cytoplasm]

10. blood group intracellular transport
   Leb glycolipid [Golgi apparatus] <-> Leb glycolipid [cytoplasm]

11. blood group intracellular transport
   Lacto-N-fucopentaosyl III ceramide [Golgi apparatus] <-> Lacto-N-fucopentaosyl III ceramide [cytoplasm]

12. fucgalgbside hs intracellular transport
   fucosyl galactosylgloboside [cytoplasm] <-> fucosyl galactosylgloboside [Golgi apparatus]

13. blood group intracellular transport
   (Gal)4 (Glc)1 (GlcNAc)2 (LFuc)1 (Cer)1 [Golgi apparatus] <-> (Gal)4 (Glc)1 (GlcNAc)2 (LFuc)1 (Cer)1 [cytoplasm]

14. blood group intracellular transport
   alpha-D-Gal-(1->3)-beta-D-Gal-(1->4)-[alpha-L-Fuc-(1->3)]-beta-D-GlcNAc-(1->3)-[alpha-D-Gal-(1->3)-beta-D-Gal-(1->4)-[alpha-L-Fuc-(1->3)]-beta-D-GlcNAc-(1->6)]-beta-D-Gal-(1->4)-beta-D-GlcNAc-(1->3)-beta-D-Gal-(1->4)-beta-D-Glc-(1<->1')-Cer [Golgi apparatus] <-> alpha-D-Gal-(1->3)-beta-D-Gal-(1->4)-[alpha-L-Fuc-(1->3)]-beta-D-GlcNAc-(1->3)-[alpha-D-Gal-(1->3)-beta-D-Gal-(1->4)-[alpha-L-Fuc-(1->3)]-beta-D-GlcNAc-(1->6)]-beta-D-Gal-(1->4)-beta-D-GlcNAc-(1->3)-beta-D-Gal-(1->4)-beta-D-Glc-(1<->1')-Cer [cytoplasm]

15. galgluside hs intracellular transport
   beta-D-galactosyl-(1->4)-beta-D-glucosyl-(1<->1)-N-acylsphingosine [cytoplasm] <-> beta-D-galactosyl-(1->4)-beta-D-glucosyl-(1<->1)-N-acylsphingosine [Golgi apparatus]

16. GDP intracellular transport
   GDP(3-) [cytoplasm] <-> GDP(3-) [Golgi apparatus]

17. gt1a hs intracellular transport
   alpha-Neu5Ac-(2->8)-alpha-Neu5Ac-(2->3)-beta-Gal-(1->3)-beta-GalNAc-(1->4)-[alpha-Neu5Ac-(2->3)]-beta-Gal-(1->4)-beta-Glc-(1<->1')-Cer [cytoplasm] <-> alpha-Neu5Ac-(2->8)-alpha-Neu5Ac-(2->3)-beta-Gal-(1->3)-beta-GalNAc-(1->4)-[alpha-Neu5Ac-(2->3)]-beta-Gal-(1->4)-beta-Glc-(1<->1')-Cer [Golgi apparatus]

18. H2O transport, Golgi apparatus
   H2O [cytoplasm] <-> H2O [Golgi apparatus]

19. proton diffusion (Golgi)
   H+ [Golgi apparatus] <-> H+ [cytoplasm]

20. mannose efflux from Golgi apparatus
   D-mannose [Golgi apparatus] -> D-mannose [cytoplasm]

21. 3-Phosphoadenylyl sufate Golgi transport
   3'-phosphonato-5'-adenylyl sulfate(4-) [cytoplasm] <-> 3'-phosphonato-5'-adenylyl sulfate(4-) [Golgi apparatus]
   Genes: HGNC:16872

22. adenosine 3,5-bisphosphate Golgi transport
   adenosine 3',5'-bismonophosphate(4-) [Golgi apparatus] -> adenosine 3',5'-bismonophosphate(4-) [cytoplasm]

23. phosphate transport, Golgi apparatus
   phosphate [Golgi apparatus] -> phosphate [cytoplasm]

24. Ser/Thr transport (from golgi to lysosome)
   protein-linked serine or threonine residue (O-glycosylation site) [Golgi apparatus] <-> protein-linked serine or threonine residue (O-glycosylation site) [lysosome]

25. UDP-Gal Golgi transport via CMP antiport
   UDP-D-galactose(2-) [cytoplasm] + UMP(2-) [Golgi apparatus] <-> UDP-D-galactose(2-) [Golgi apparatus] + UMP(2-) [cytoplasm]
   Genes: HGNC:11022

26. UDP-GalNAc Golgi transport via CMP antiport
   UDP-N-acetyl-D-galactosamine(2-) [cytoplasm] + UMP(2-) [Golgi apparatus] <-> UDP-N-acetyl-D-galactosamine(2-) [Golgi apparatus] + UMP(2-) [cytoplasm]
   Genes: HGNC:11022

27. UDP-GlcNAc Golgi transport via CMP antiport
   UDP-N-acetyl-alpha-D-glucosamine(2-) [cytoplasm] + UMP(2-) [Golgi apparatus] <-> UDP-N-acetyl-alpha-D-glucosamine(2-) [Golgi apparatus] + UMP(2-) [cytoplasm]
   Genes: HGNC:20799

28. GDPFuc Golgi transport via CMP antiport
   GDP-L-fucose(2-) [cytoplasm] + GMP(2-) [Golgi apparatus] <-> GDP-L-fucose(2-) [Golgi apparatus] + GMP(2-) [cytoplasm]
   Genes: HGNC:20197

29. GMP transport (Golgi)
   GMP(2-) [cytoplasm] <-> GMP(2-) [Golgi apparatus]